GFM_TBepimetabat3207_SEED_model (celawson87/reverseEcology): genome-scale metabolic model of an organism or community that the file does not name
File TBepimetabat3207.xml in the GitHub repository celawson87/reverseEcology.

The model has 659 reactions, 827 metabolites and 394 genes. Metabolites by compartment: cytosol_0 729, extracellular_0 98.
The model file names no subsystems; reactions are grouped by the subsystem or pathway that their identifiers have in BiGG, VMH, KEGG or MetaCyc, so a group may be only a fragment of its pathway.

Subsystems (reactions, genes):
- Reactions with no subsystem: 180, 131
- Transport: 54, 45
- Exchange and demand reactions: 49, 0
- Purine metabolism: 36, 18
- Fatty acid biosynthesis: 24, 6
- Pyrimidine metabolism: 23, 21
- Phenylalanine, tyrosine and tryptophan biosynthesis: 16, 15
- Glycine, serine and threonine metabolism: 15, 17
- Histidine metabolism: 15, 17
- Glycolysis / Gluconeogenesis: 13, 18
- Cysteine and methionine metabolism: 12, 11
- Arginine and proline metabolism: 12, 12
- Valine, leucine and isoleucine degradation: 11, 4
- Nicotinate and nicotinamide metabolism: 10, 10
- Pentose phosphate pathway: 10, 10
- Pantothenate and CoA biosynthesis: 10, 7
- Pentose and glucuronate interconversions: 9, 8
- Alanine, aspartate and glutamate metabolism: 9, 9
- Citrate cycle (TCA cycle): 9, 7
- Terpenoid backbone biosynthesis: 9, 5
- Valine, leucine and isoleucine biosynthesis: 9, 6
- Porphyrin and chlorophyll metabolism: 9, 8
- Riboflavin metabolism: 8, 5
- Folate biosynthesis: 7, 4
- Ubiquinone and other terpenoid-quinone biosynthesis: 6, 6
- Fatty acid elongation: 6, 2
- One carbon pool by folate: 5, 4
- Peptidoglycan biosynthesis: 5, 3
- Fructose and mannose metabolism: 5, 6
- Lysine biosynthesis: 4, 3
- Glycerophospholipid metabolism: 4, 2
- Galactose metabolism: 4, 5
- Amino sugar and nucleotide sugar metabolism: 4, 4
- Tyrosine metabolism: 4, 3
- Carotenoid biosynthesis: 3, 1
- D-Glutamine and D-glutamate metabolism: 3, 3
- Pyruvate metabolism: 3, 5
- Propanoate metabolism: 3, 1
- Starch and sucrose metabolism: 3, 2
- Phenylalanine metabolism: 2, 2
- Methane metabolism: 2, 2
- Inositol phosphate metabolism: 2, 1
- beta-Alanine metabolism: 2, 2
- Glyoxylate and dicarboxylate metabolism: 2, 2
- Carbon fixation in photosynthetic organisms: 2, 2
- Vitamin B6 metabolism: 2, 1
- Tryptophan metabolism: 2, 2
- Glycerolipid metabolism: 2, 6
- Nitrogen metabolism: 2, 1
- Streptomycin biosynthesis: 1, 1
- Thiamine metabolism: 1, 1
- pentose phosphate pathway (oxidative branch) I: 1, 1
- superpathway of chorismate metabolism: 1, 1
- D-Alanine metabolism: 1, 1
- ophiobolin F biosynthesis: 1, 1
- Glutathione metabolism: 1, 4
- ATP biosynthesis: 1, 6
- sedoheptulose bisphosphate bypass: 1, 1
- Fatty Acid Degradation: 1, 2
- aerobic respiration I (cytochrome c): 1, 1
- superpathway of histidine, purine, and pyrimidine biosynthesis: 1, 2
- Biotin metabolism: 1, 1
- enterobacterial common antigen biosynthesis: 1, 2
- rubber biosynthesis: 1, 1
- aminopropanol phosphate biosynthesis II: 1, 0
- Tropane, piperidine and pyridine alkaloid biosynthesis: 1, 0
- Lysine degradation: 1, 0

Biomass reaction GramNegativeBiomass auto biomass: 0.010648 Dianteisoheptadecanoylphosphatidylglycerol + 0.00309647 FAD + 0.00309647 2-Demethylmenaquinone 8 + 0.241799 L-Isoleucine + 0.50987 Glycine + 0.010648 Diisoheptadecanoylphosphatidylethanolamine + 0.00309647 NADP + 0.427934 L-Alanine + Protein biosynthesis + 0.0761465 L-Cysteine + 0.010648 Diisoheptadecanoylphosphatidylglycerol + 0.00309647 Zn2+ + 0.0250106 core oligosaccharide lipid A + 35.5403 H2O + 0.127801 L-Methionine + 0.154519 L-Phenylalanine + 0.0160207 dGTP + 0.0250106 Peptidoglycan polymer (n subunits) + 0.120677 L-Tyrosine + 0.00309647 CoA + 0.010648 Dianteisoheptadecanoylphosphatidylethanolamine + 0.00309647 Siroheme + 0.135407 GTP + 0.00309647 Cl- + 0.00309647 5-Methyltetrahydrofolate + 0.184355 L-Proline + 0.0908319 UTP + 0.00309647 Tetrahydrofolate + 0.00309647 Cu2+ + 0.352233 L-Valine + 0.010648 Stearoylcardiolipin (B. subtilis) + 0.00309647 10-Formyltetrahydrofolate + 0.375389 L-Leucine + 0.00309647 Spermidine + 0.00309647 Mn2+ + 0.00309647 Mg + 0.200831 L-Aspartate + 0.211073 L-Threonine + 0.285438 L-Lysine + 0.00309647 Putrescine + 0.00309647 Sulfate + 0.010648 Phosphatidylglycerol dioctadecanoyl + 0.010648 Isoheptadecanoylcardiolipin (B. subtilis) + 0.0792636 L-Histidine + 0.0472019 L-Tryptophan + RNA transcription + 0.00309647 TPP + 0.200831 L-Asparagine + 0.0250106 Bactoprenyl diphosphate + 0.179456 L-Serine + 0.219088 L-Glutamine + DNA replication + 0.00309647 Riboflavin + 0.00309647 Ca2+ + 0.0160207 dCTP + 0.00309647 Fe2+ + 0.010648 Anteisoheptadecanoylcardiolipin (B. subtilis) + 0.00309647 GSH + 0.00309647 Pyridoxal phosphate + 0.00309647 NAD + 0.00309647 Calomide + 0.00309647 Menaquinone 8 + 0.0160207 TTP + 0.00309647 Co2+ + 0.00309647 K+ + 0.0160207 dATP + 0.00309647 Ubiquinone-8 + 40.1102 ATP + 0.00309647 fe3 + 0.00309647 ACP + 0.00309647 S-Adenosyl-L-methionine + 0.0841036 CTP + 0.010648 phosphatidylethanolamine dioctadecanoyl + 0.246697 L-Arginine + 0.00309647 Heme + 0.219088 L-Glutamate => 40 ADP + 0.0250106 Peptidoglycan polymer (n-1 subunits) + 0.00309647 Dimethylbenzimidazole + 40 H+ + 0.00309647 Cobinamide + 0.00309647 apo-ACP + Biomass + 0.484601 PPi + 39.9969 Phosphate